Cardiolipin Biosynthesis CL(18:0/18:1(9Z)/18:1(9Z)/18:1(11Z)) (SMP0084455, PW085473)

Organism: Caenorhabditis elegans
Category: Metabolite Pathway / Metabolic

Summary:
Cardiolipin (CL) is an important component of the inner mitochondrial membrane where it constitutes about 20% of the total lipid composition. It is essential for the optimal function of numerous enzymes that are involved in mitochondrial energy metabolism (Wikipedia). Cardiolipin biosynthesis occurs mainly in the mitochondria, but there also exists an alternative synthesis route for CDP-diacylglycerol that takes place in the endoplasmic reticulum. This second route may supplement this pathway. All membrane-localized enzymes are coloured dark green in the image. First, dihydroxyacetone phosphate (or glycerone phosphate) from glycolysis is used by the cytosolic enzyme glycerol-3-phosphate dehydrogenase [NAD(+)] to synthesize sn-glycerol 3-phosphate. Second, the mitochondrial outer membrane enzyme glycerol-3-phosphate acyltransferase esterifies an acyl-group to the sn-1 position of sn-glycerol 3-phosphate to form 1-acyl-sn-glycerol 3-phosphate (lysophosphatidic acid or LPA). Third, the enzyme 1-acyl-sn-glycerol-3-phosphate acyltransferase converts LPA into phosphatidic acid (PA or 1,2-diacyl-sn-glycerol 3-phosphate) by esterifying an acyl-group to the sn-2 position of the glycerol backbone. PA is then transferred to the inner mitochondrial membrane to continue cardiolipin synthesis. Fourth, magnesium-dependent phosphatidate cytidylyltransferase catalyzes the conversion of PA into CDP-diacylglycerol. Fifth, CDP-diacylglycerol--glycerol-3-phosphate 3-phosphatidyltransferase synthesizes phosphatidylglycerophosphate (PGP). Sixth, phosphatidylglycerophosphatase and protein-tyrosine phosphatase dephosphorylates PGP to form phosphatidylglycerol (PG). Last, cardiolipin synthase catalyzes the synthesis of cardiolipin by transferring a phosphatidyl group from a second CDP-diacylglycerol to PG.

Proteins:
Probable glycerol-3-phosphate dehydrogenase 2 (gpdh-2, P34517); Probable cardiolipin synthase (CMP-forming) (crls-1, O01916); Uncharacterized protein (F13D11.3, Q19388); CDP-diacylglycerol--glycerol-3-phosphate 3-phosphatidyltransferase (pgs-1, Q9BL79); Phosphatidate cytidylyltransferase (cdgs-1, P53439); Putative 1-acyl-sn-glycerol-3-phosphate acyltransferase acl-1 (acl-1, Q93841); Probable glycerol-3-phosphate acyltransferase, mitochondrial (acl-6, Q22949)

Metabolites:
CDP-DG(18:0/18:1(9Z)); CDP-DG(18:1(9Z)/18:1(11Z)); CL(18:0/18:1(9Z)/18:1(9Z)/18:1(11Z)); Coenzyme A; Cytidine monophosphate; Cytidine triphosphate; Dihydroxyacetone phosphate; Glycerol 3-phosphate; Hydrogen Ion; LPA(18:0/0:0); NAD; NADH; Oleoyl-CoA; PA(18:0/18:1(9Z)); PG(18:0/18:1(9Z)); PGP(18:0/18:1(9Z)); Phosphate; Pyrophosphate; Stearoyl-CoA; Water

Reactions and transport:
1. NADH + Dihydroxyacetone phosphate + Hydrogen Ion => NAD + Glycerol 3-phosphate; catalyst: Glycerol-3-phosphate dehydrogenase [NAD(+)], cytoplasmic (gpdh-2)
2. Stearoyl-CoA + Glycerol 3-phosphate => Coenzyme A + LPA(18:0/0:0); catalyst: Probable glycerol-3-phosphate acyltransferase, mitochondrial (acl-6)
3. LPA(18:0/0:0) + Oleoyl-CoA => Coenzyme A + PA(18:0/18:1(9Z)); catalyst: Putative 1-acyl-sn-glycerol-3-phosphate acyltransferase acl-1 (acl-1)
4. Transport: PA(18:0/18:1(9Z)) [Mitochondrial Outer Membrane] => PA(18:0/18:1(9Z)) [Mitochondrial Inner Membrane]
5. Cytidine triphosphate + PA(18:0/18:1(9Z)) => CDP-DG(18:0/18:1(9Z)) + Pyrophosphate; catalyst: Phosphatidate cytidylyltransferase (cdgs-1); EC 2.7.7.41
6. CDP-DG(18:0/18:1(9Z)) + Glycerol 3-phosphate => Cytidine monophosphate + PGP(18:0/18:1(9Z)); catalyst: CDP-diacylglycerol--glycerol-3-phosphate 3-phosphatidyltransferase (pgs-1); EC 2.7.8.5
7. Water + PGP(18:0/18:1(9Z)) => PG(18:0/18:1(9Z)) + Phosphate; catalyst: Uncharacterized protein (F13D11.3)
8. PG(18:0/18:1(9Z)) + CDP-DG(18:1(9Z)/18:1(11Z)) => Cytidine monophosphate + CL(18:0/18:1(9Z)/18:1(9Z)/18:1(11Z)); catalyst: Probable cardiolipin synthase (CMP-forming) (crls-1)

Linked pathways:
Glycolysis via Dihydroxyacetone phosphate

References:
PMID 22409430, PMID 28978773, PMID 26121959, PMID 7906398, PMID 9851916, PMID 24449268